Lactobacillus plantarum UCMA 3037 (Tjmoutinho/Lactobacillus): Vitamin B6 metabolism
Organism: Lactiplantibacillus plantarum UCMA 3037
7 reactions and 4 genes.
The model file names no subsystems; reactions are grouped by the subsystem or pathway that their identifiers have in BiGG, VMH, KEGG or MetaCyc, so a group may be only a fragment of its pathway.

reaction | equation | compartment | EC | gene rule | PMID
rxn01331_c: D-erythrose 4-phosphate:NAD+ oxidoreductase | H2O + NAD + D-Erythrose4-phosphate => NADH + 2 H+ + 4-Phosphoerythronate | cytosol | 1.2.1.72 | 1284223_._3_._peg_._1691 | -
rxn00124_c: ATP:pyridoxal 5'-phosphotransferase | ATP + Pyridoxal <=> ADP + Pyridoxal phosphate + H+ | cytosol | 2.7.1.35 | 1284223_._3_._peg_._267 | -
rxn03446_c: O-Phospho-4-hydroxy-L-threonine phospho-lyase (adding water) | H2O + 4-(Phosphonooxy)-threonine => Phosphate + 4-Hydroxy-L-threonine | cytosol | 4.2.3.1 | 1284223_._3_._peg_._1743 | -
rxn01396_c: ATP:pyridoxine 5'-phosphotransferase | ATP + Pyridoxol <=> ADP + H+ + Pyridoxine phosphate | cytosol | 2.7.1.-, 2.7.1.35 | 1284223_._3_._peg_._267 | -
rxn01807_c: ATP:pyridoxal 5'-phosphotransferase | ATP + PM <=> ADP + H+ + Pyridoxamine phosphate | cytosol | 2.7.1.35 | 1284223_._3_._peg_._267 | -
rxn03445_c: O-Phospho-4-hydroxy-L-threonine:2-oxoglutarate aminotransferase | 2-Oxoglutarate + 4-(Phosphonooxy)-threonine <=> L-Glutamate + 2-Oxo-3-hydroxy-4-phosphobutanoate | cytosol | 2.6.1.52 | 1284223_._3_._peg_._2584 | -
rxn05144_c: Pyridoxal 5-phosphate synthase | L-Glutamine + Glyceraldehyde3-phosphate + D-Ribulose5-phosphate => 3 H2O + Phosphate + Pyridoxal phosphate + L-Glutamate + H+ | cytosol | - | - | -

Genes: 1284223_._3_._peg_._1691, 1284223_._3_._peg_._267, 1284223_._3_._peg_._1743, 1284223_._3_._peg_._2584